One subsystem of Mada106 (Talon-Jost/SynCom), a genome-scale metabolic model of an organism or community that the file does not name: 10 reactions and 2 genes.

1. 2-phospho-D-glycerate hydro-lyase (phosphoenolpyruvate-forming), EC 4.2.1.11
   2-Phospho-D-glycerate <-> H2O + Phosphoenolpyruvate  (cytosol)
   Genes: gnl_DSMZ_unitig_0_quiver_consensus_2516862_2515591

2. ATP:pyruvate 2-O-phosphotransferase, EC 2.7.1.40
   H+ + ADP + Phosphoenolpyruvate -> Pyruvate + ATP  (cytosol)
   Genes: gnl_DSMZ_unitig_0_quiver_consensus_1746098_1744692

3. GTP:pyruvate 2-O-phosphotransferase, EC 2.7.1.40
   H+ + Phosphoenolpyruvate + GDP -> Pyruvate + GTP  (cytosol)
   Genes: gnl_DSMZ_unitig_0_quiver_consensus_1746098_1744692

4. CTP:pyruvate 2-O-phosphotransferase, EC 2.7.1.40
   H+ + Phosphoenolpyruvate + CDP -> Pyruvate + CTP  (cytosol)
   Genes: gnl_DSMZ_unitig_0_quiver_consensus_1746098_1744692

5. UTP:pyruvate 2-O-phosphotransferase, EC 2.7.1.40
   H+ + UDP + Phosphoenolpyruvate -> Pyruvate + UTP  (cytosol)
   Genes: gnl_DSMZ_unitig_0_quiver_consensus_1746098_1744692

6. ITP:pyruvate 2-O-phosphotransferase, EC 2.7.1.40
   H+ + Phosphoenolpyruvate + IDP -> Pyruvate + ITP  (cytosol)
   Genes: gnl_DSMZ_unitig_0_quiver_consensus_1746098_1744692

7. dATP:pyruvate 2-O-phosphotransferase, EC 2.7.1.40
   H+ + Phosphoenolpyruvate + dADP -> Pyruvate + dATP  (cytosol)
   Genes: gnl_DSMZ_unitig_0_quiver_consensus_1746098_1744692

8. dGTP:pyruvate 2-O-phosphotransferase, EC 2.7.1.40
   H+ + Phosphoenolpyruvate + dGDP -> Pyruvate + dGTP  (cytosol)
   Genes: gnl_DSMZ_unitig_0_quiver_consensus_1746098_1744692

9. NTP:pyruvate O2-phosphotransferase, EC 2.7.1.40
   H+ + Phosphoenolpyruvate + NDP -> Pyruvate + NTP  (cytosol)
   Genes: gnl_DSMZ_unitig_0_quiver_consensus_1746098_1744692

10. 3-Phospho-D-erythronate hydro-lyase, EC 4.2.1.11
   3-Phospho-D-erythronate <-> H2O + Phosphoenol-4-deoxy-3-tetrulosonate  (cytosol)
   Genes: gnl_DSMZ_unitig_0_quiver_consensus_2516862_2515591

Genes: gnl_DSMZ_unitig_0_quiver_consensus_1746098_1744692, gnl_DSMZ_unitig_0_quiver_consensus_2516862_2515591

Subsystem: Entner-Doudoroff pathway II (non-phosphorylative)